# beta-Lactam resistance - Mycobacterium avium subsp. paratuberculosis MAP4
KEGG pathway mao01501
Organism: Mycobacterium avium subsp. paratuberculosis MAP4 (Prokaryotes > Bacteria > Actinomycetota > Mycobacterium)
Derived from the reference map by orthology, which does not show that the pathway is active here.
Only part of this genome's gene assignments is listed here.
Class: Human Diseases > Drug resistance: antimicrobial

The beta-lactam antibiotics are the most widely used group of antibiotics, which exert their effect by interfering with the structural crosslinking of peptidoglycans in bacterial cell walls. Over the past decades, a rapid increase in the number of beta-lactam-resistant clinical isolates is observed. Bacterial resistance to beta-lactam antibiotics can be achieved by any of the following strategies: producing inactivating enzymes called beta-lactamases, altering the beta-lactam targets of penicillin-binding proteins (PBPs), reducing transport of beta-lactams into the periplasmic space via changes in porins, and using the mechanisms for exclusion of beta-lactams by way of efflux pumps. Resistance may result from intrinsic properties of organisms, through gene mutations, and through plasmid- and transposon-specified genes.

[Interactions and regulation (reference wiring, genes placed by orthology)]
* beta-Lactam antibiotics inhibits MAP4_1925 [ftsI].
* beta-Lactam antibiotics indirectly activates MAP4_3460 [oppA] group (MAP4_3460 [oppA], MAP4_3459 [oppB], MAP4_3458 [oppC], MAP4_3457 [oppF]).
* beta-Lactam antibiotics activates MAP4_2281 [blaR1].
* MAP4_2281 [blaR1] inhibits MAP4_2280 [blaI].
* MAP4_3460 [oppA] group indirectly activates MAP4_0083 [nagZ].
* MAP4_0083 [nagZ] indirectly inhibits MAP4_2280 [blaI].

[Genes]
* MAP4_0083: lipoprotein LpqI [K01207; EC 3.2.1.52]
* MAP4_2280: Transcriptional regulator, MecI family [K02171]
* MAP4_2281: bla regulator protein blaR1 [K02172]
* MAP4_1925: penicillin-binding membrane protein pbpB [K03587; EC 3.4.16.4]
* MAP4_3457: oligopeptide transport system ATP-binding protein [K10823, K15583]
* MAP4_3460: oligopeptide transport system substrate-binding protein [K15580]
* MAP4_3459: oligopeptide transport system permease protein [K15581]
* MAP4_3458: oligopeptide transport system permease protein [K15582]
